AGORA 1.03 Dermacoccus nishinomiyaensis: Arginine and proline metabolism
Organism: Dermacoccus nishinomiyaensis
26 reactions and 26 genes.

1. 1-Pyrroline-4-hydroxy-2-carboxylate aminohydrolase (decyclizing) (1P4H2CBXLAH)
   1-Pyrroline-4-hydroxy-2-carboxylate + Water + proton <-> 2,5-Dioxopentanoate + Ammonium  (cytosol)
   Genes: g.244937.CDS.1322

2. N-acetylornithine carbamoyltransferase (ACOCT)
   N(2)-acetyl-L-ornithine + Carbamoyl phosphate -> N-Acetyl-L-citrulline + hydrogenphosphate  (cytosol)
   Genes: g.244937.CDS.1154

3. Trans-aconitate methyltransferase (ACONMT), EC 2.1.1.144
   trans-Aconitate + S-Adenosyl-L-methionine -> E-3-carboxy-2-pentenedioate 6-methyl ester + S-Adenosyl-L-homocysteine  (cytosol)
   Genes: g.244937.CDS.2082

4. acetylornithine transaminase (ACOTA), EC 2.6.1.11
   N(2)-acetyl-L-ornithine + 2-Oxoglutarate <-> 2-acetamido-5-oxopentanoate + L-glutamate(1-)  (cytosol)
   Genes: g.244937.CDS.992

5. glutamate 5-kinase (GLU5K), EC 2.7.2.11
   ATP + L-glutamate(1-) -> ADP + L-Glutamate 5-phosphate  (cytosol)
   Genes: g.244937.CDS.1824

6. Glutamate-5-semialdehyde dehydrogenase, reversible (G5SDr)
   L-Glutamate 5-phosphate + proton + Nicotinamide adenine dinucleotide phosphate - reduced <-> L-Glutamate 5-semialdehyde + Nicotinamide adenine dinucleotide phosphate + hydrogenphosphate  (cytosol)
   Genes: g.244937.CDS.1541

7. ornithine transacetylase (ORNTAC), EC 2.3.1.35
   N(2)-acetyl-L-ornithine + L-glutamate(1-) <-> N-acetyl-L-glutamate(2-) + Ornithine  (cytosol)
   Genes: g.244937.CDS.1732

8. acetylglutamate kinase (ACGK), EC 2.7.2.8
   N-acetyl-L-glutamate(2-) + ATP -> N-acetyl-L-gamma-glutamyl phosphate(3-) + ADP  (cytosol)
   Genes: g.244937.CDS.1799 or g.244937.CDS.1799

9. putative succinylornthine synthesis (hypothetical reaction) (HYPSUCORNS)
   Ornithine + Succinate -> Water + N2-Succinyl-L-ornithine  (cytosol)

10. N-succinyl-L-ornithine transcarbamylase (SUCORNTC)
   Carbamoyl phosphate + N2-Succinyl-L-ornithine -> hydrogenphosphate + N-succinyl-L-citrulline  (cytosol)

11. N-succinyl-L-citrulline desuccinylase (spontaneous) (SUCCITRDSs)
   Water + N-succinyl-L-citrulline -> L-citrulline + proton + Succinate  (cytosol)

12. ornithine cyclodeaminase (ORNCD), EC 4.3.1.12
   Ornithine -> Ammonium + L-proline  (cytosol)
   Genes: g.244937.CDS.2374

13. L-ProlineNADP+ 5-oxidoreductase (P5CRyr)
   Nicotinamide adenine dinucleotide phosphate + L-proline <-> 1-Pyrroline-5-carboxylate + 2 proton + Nicotinamide adenine dinucleotide phosphate - reduced  (cytosol)
   Genes: g.244937.CDS.2187

14. L-ProlineNAD+ 5-Oxidoreductase (PRO1x), EC 1.5.1.2, 1.5.99.8
   Nicotinamide adenine dinucleotide + L-proline -> 1-Pyrroline-5-carboxylate + 2 proton + Nicotinamide adenine dinucleotide - reduced  (cytosol)
   Genes: g.244937.CDS.2187

15. Proline Dehydrogenase (PROD2), EC 1.5.-.-, 1.5.99.8
   Flavin adenine dinucleotide oxidized + L-proline -> 1-Pyrroline-5-carboxylate + Flavin adenine dinucleotide reduced + proton  (cytosol)
   Genes: g.244937.CDS.2568 or g.244937.CDS.2172

16. agmatinase (AGMT), EC 3.5.3.11
   agmatinium(2+) + Water -> Putrescine + Urea  (cytosol)
   Genes: g.244937.CDS.2158

17. urease (UREA), EC 3.5.1.5
   Water + 2 proton + Urea -> carbon dioxide + 2 Ammonium  (cytosol)
   Genes: (unknown gene and g.244937.CDS.105 and g.244937.CDS.66) or (g.244937.CDS.880 and g.244937.CDS.816 and g.244937.CDS.435 and unknown gene)

18. amidase (AMID), EC 3.5.1.4
   4-Guanidinobutanamide + Water -> 4-Guanidinobutanoate + Ammonium  (cytosol)
   Genes: g.244937.CDS.176

19. amidase (AMID2), EC 3.5.1.11, 3.5.1.4
   Water + 2-Phenylacetamide -> Ammonium + phenylacetate  (cytosol)
   Genes: g.244937.CDS.176

20. amidase (AMID4), EC 3.5.1.4
   Acetamide + Water -> acetate + Ammonium  (cytosol)
   Genes: g.244937.CDS.176

21. amidase (AMID5), EC 3.5.1.4
   Acrylamide + Water -> acrylate + Ammonium  (cytosol)
   Genes: g.244937.CDS.176

22. L-Erythro-4-Hydroxyglutamate:2-Oxoglutarate Aminotransferase (EHGLAT), EC 2.6.1.23
   2-Oxoglutarate + erythro-4-hydroxy-L-glutamate(1-) -> 4-hydroxy-2-oxoglutarate(2-) + L-glutamate(1-)  (cytosol)
   Genes: g.244937.CDS.864 or g.244937.CDS.1774 or g.244937.CDS.1065 or g.244937.CDS.1803

23. gamma-glutamyl-gamma aminobutyric acid dehydrogenase (GGGABADr), EC 1.2.1.-
   gamma-glutamyl-gamma-butyraldehyde + Water + Nicotinamide adenine dinucleotide phosphate <-> gamma-glutamyl-gamma aminobutyric acid + 2 proton + Nicotinamide adenine dinucleotide phosphate - reduced  (cytosol)
   Genes: g.244937.CDS.2409 or g.244937.CDS.2795

24. Gamma-glutamyl-gamma aminobutyric acid dehydrogenase, NAD (GGGABARr)
   gamma-glutamyl-gamma-butyraldehyde + Water + Nicotinamide adenine dinucleotide <-> gamma-glutamyl-gamma aminobutyric acid + 2 proton + Nicotinamide adenine dinucleotide - reduced  (cytosol)
   Genes: g.244937.CDS.2795 or g.244937.CDS.2409

25. methylthioadenosine nucleosidase (MTAN), EC 3.2.2.16, 3.2.2.9
   5-Methylthioadenosine + Water -> 5-Methylthio-D-ribose + Adenine  (cytosol)
   Genes: g.244937.CDS.1653 and g.244937.CDS.1653

26. Proline dehydrogenase (trans-4-Hydroxy-L-proline) (PROD3)
   trans-4-hydroxy-L-proline + Flavin adenine dinucleotide oxidized <-> L-1-Pyrroline-3-hydroxy-5-carboxylate + Flavin adenine dinucleotide reduced + proton  (cytosol)
   Genes: g.244937.CDS.2568 or g.244937.CDS.2172

Genes: g.244937.CDS.1322, g.244937.CDS.1799, g.244937.CDS.1154, g.244937.CDS.2082, g.244937.CDS.992, g.244937.CDS.2158, g.244937.CDS.176, g.244937.CDS.864, g.244937.CDS.1774, g.244937.CDS.1065, g.244937.CDS.1803, g.244937.CDS.1541, g.244937.CDS.2409, g.244937.CDS.2795, g.244937.CDS.1824, g.244937.CDS.1653, g.244937.CDS.2374, g.244937.CDS.1732, g.244937.CDS.2187, g.244937.CDS.2568, g.244937.CDS.2172, g.244937.CDS.105, g.244937.CDS.66, g.244937.CDS.880, g.244937.CDS.816, g.244937.CDS.435